Pathway: Ubiquinone and other terpenoid-quinone biosynthesis - Pseudomonas aeruginosa B18
KEGG pathway sech00130
Organism: Pseudomonas aeruginosa B18 (Prokaryotes > Bacteria > other Gammaproteobacteria > Pseudomonas)
Derived from the reference map by orthology, which does not show that the pathway is active here.
Class: Metabolism > Metabolism of cofactors and vitamins

Ubiquinone biosynthesis, prokaryotes, chorismate (+ polyprenyl-PP) => ubiquinol (module M00117, complete in this genome)
(1) Chorismate <=> 4-Hydroxybenzoate. 4-Hydroxybenzoate + Pyruvate <=> Chorismate (R01302, EC 4.1.3.40). Catalysed by chorismate lyase: B18_09010.
(2) 4-Hydroxybenzoate + all-trans-Polyprenyl diphosphate => 4-Hydroxy-3-polyprenylbenzoate. all-trans-Polyprenyl diphosphate + 4-Hydroxybenzoate <=> 4-Hydroxy-3-polyprenylbenzoate + Diphosphate (R05000, EC 2.5.1.39). Catalysed by 4-hydroxybenzoate polyprenyltransferase: B18_09005.
(3) 4-Hydroxy-3-polyprenylbenzoate => 2-Polyprenylphenol. 2-Polyprenylphenol + CO2 <=> 4-Hydroxy-3-polyprenylbenzoate (R04985, EC 4.1.1.98). Catalysed by 4-hydroxy-3-polyprenylbenzoate decarboxylase: B18_09615; flavin prenyltransferase: B18_03130.
(4) 2-Polyprenylphenol => 2-Polyprenyl-6-hydroxyphenol. 2-Polyprenylphenol + NADPH + H+ + Oxygen <=> 2-Polyprenyl-6-hydroxyphenol + NADP+ + H2O (R08768, EC 1.14.13.240). Catalysed by 2-polyprenylphenol 6-hydroxylase: B18_09700.
(5) 2-Polyprenyl-6-hydroxyphenol => 2-Polyprenyl-6-methoxyphenol. 2-Polyprenyl-6-hydroxyphenol + S-Adenosyl-L-methionine <=> 2-Polyprenyl-6-methoxyphenol + S-Adenosyl-L-homocysteine (R08769, EC 2.1.1.222). Catalysed by 2-polyprenyl-6-hydroxyphenyl methylase / 3-demethylubiquinone-9 3-methyltransferase: B18_28825.
(6) 2-Polyprenyl-6-methoxyphenol => 2-Methoxy-6-all-trans-polyprenyl-1,4-benzoquinol. 2-Polyprenyl-6-methoxyphenol + Oxygen <=> 2-Methoxy-6-all-trans-polyprenyl-1,4-benzoquinol + H2O (R12658, EC 1.14.13.-). Catalysed by 2-octaprenyl-6-methoxyphenol hydroxylase: B18_09690.
(7) 2-Methoxy-6-all-trans-polyprenyl-1,4-benzoquinol => 5-Methoxy-2-methyl-3-(all-trans-polyprenyl)benzene-1,4-diol. S-Adenosyl-L-methionine + 2-Methoxy-6-all-trans-polyprenyl-1,4-benzoquinol <=> S-Adenosyl-L-homocysteine + 5-Methoxy-2-methyl-3-(all-trans-polyprenyl)benzene-1,4-diol (R09737, EC 2.1.1.201). Catalysed by demethylmenaquinone methyltransferase / 2-methoxy-6-polyprenyl-1,4-benzoquinol methylase: B18_10525.
(8) 5-Methoxy-2-methyl-3-(all-trans-polyprenyl)benzene-1,4-diol => 3-Demethylubiquinol. 5-Methoxy-2-methyl-3-(all-trans-polyprenyl)benzene-1,4-diol + Reduced acceptor + Oxygen <=> 3-Demethylubiquinol + Acceptor + H2O (R12067, EC 1.14.99.60). Catalysed by 3-demethoxyubiquinol 3-hydroxylase: B18_04660.
(9) 3-Demethylubiquinol => Ubiquinol. S-Adenosyl-L-methionine + 3-Demethylubiquinol <=> S-Adenosyl-L-homocysteine + Ubiquinol (R12657, EC 2.1.1.64). Catalysed by 2-polyprenyl-6-hydroxyphenyl methylase / 3-demethylubiquinone-9 3-methyltransferase: B18_28825.

Ubiquinone biosynthesis, O2-independent, prokaryotes, chorismate (+ polyprenyl-PP) => ubiquinol (module M00989, complete in this genome)
(1) Chorismate <=> 4-Hydroxybenzoate. Reaction R01302 (B18_09010), as in step 1 of module M00117.
(2) 4-Hydroxybenzoate + all-trans-Polyprenyl diphosphate => 4-Hydroxy-3-polyprenylbenzoate. Reaction R05000 (B18_09005), as in step 2 of module M00117.
(3) 4-Hydroxy-3-polyprenylbenzoate => 2-Polyprenylphenol. Reaction R04985 (B18_09615, B18_03130), as in step 3 of module M00117.
(4) 2-Polyprenylphenol => 2-Polyprenyl-6-hydroxyphenol. 2-Polyprenylphenol + Prephenate + Acceptor <=> 2-Polyprenyl-6-hydroxyphenol + Phenylpyruvate + CO2 + Reduced acceptor (R13439, EC 1.97.1.15). Catalysed by 2-(all-trans-polyprenyl)phenol 6-hydroxylase (prephenate) UbiU: B18_02605; 2-(all-trans-polyprenyl)phenol 6-hydroxylase (prephenate) UbiV: B18_02600.
(5) 2-Polyprenyl-6-hydroxyphenol => 2-Polyprenyl-6-methoxyphenol. Reaction R08769 (B18_28825), as in step 5 of module M00117.
(6) 2-Polyprenyl-6-methoxyphenol => 2-Methoxy-6-all-trans-polyprenyl-1,4-benzoquinol. 2-Polyprenyl-6-methoxyphenol + Prephenate + Acceptor <=> 2-Methoxy-6-all-trans-polyprenyl-1,4-benzoquinol + Phenylpyruvate + CO2 + Reduced acceptor (R13440, EC 1.97.1.15). Catalysed by 2-(all-trans-polyprenyl)phenol 6-hydroxylase (prephenate) UbiU: B18_02605; 2-(all-trans-polyprenyl)phenol 6-hydroxylase (prephenate) UbiV: B18_02600.
(7) 2-Methoxy-6-all-trans-polyprenyl-1,4-benzoquinol => 5-Methoxy-2-methyl-3-(all-trans-polyprenyl)benzene-1,4-diol. Reaction R09737 (B18_10525), as in step 7 of module M00117.
(8) 5-Methoxy-2-methyl-3-(all-trans-polyprenyl)benzene-1,4-diol => 3-Demethylubiquinol. 5-Methoxy-2-methyl-3-(all-trans-polyprenyl)benzene-1,4-diol + Prephenate + Acceptor <=> 3-Demethylubiquinol + Phenylpyruvate + CO2 + Reduced acceptor (R13441, EC 1.97.1.15). Catalysed by 2-(all-trans-polyprenyl)phenol 6-hydroxylase (prephenate) UbiU: B18_02605; 2-(all-trans-polyprenyl)phenol 6-hydroxylase (prephenate) UbiV: B18_02600.
(9) 3-Demethylubiquinol => Ubiquinol. Reaction R12657 (B18_28825), as in step 9 of module M00117.

Further reactions
* Chorismate <=> Isochorismate (R01717, EC 5.4.4.2). Catalysed by salicylate biosynthesis isochorismate synthase: B18_04300.
* 1,4-Dihydroxy-2-naphthoyl-CoA => 1,4-Dihydroxy-2-naphthoate. 1,4-Dihydroxy-2-naphthoyl-CoA + H2O <=> 1,4-Dihydroxy-2-naphthoate + CoA (R07262, EC 3.1.2.28). Catalysed by 1,4-dihydroxy-2-naphthoyl-CoA hydrolase: B18_19875.
* Demethylmenaquinol => Menaquinol. Demethylmenaquinol + S-Adenosyl-L-methionine <=> Menaquinol + S-Adenosyl-L-homocysteine (R09736, EC 2.1.1.163). Catalysed by demethylmenaquinone methyltransferase / 2-methoxy-6-polyprenyl-1,4-benzoquinol methylase: B18_10525.
* Phylloquinone => Phylloquinol. Phylloquinone + NADH + H+ <=> Phylloquinol + NAD+ (R03816, EC 1.6.5.2). Catalysed by NAD(P)H dehydrogenase (quinone): B18_10970, B18_15910, B18_17800, B18_17805; NAD(P)H dehydrogenase (quinone): B18_16420.
* Links 2-Polyprenyl-3-methyl-6-methoxy-1,4-benzoquinone and 2-Polyprenyl-3-methyl-5-hydroxy-6-methoxy-1,4-benzoquinone. 2-Polyprenyl-3-methyl-6-methoxy-1,4-benzoquinone + Reduced acceptor + Oxygen <=> 2-Polyprenyl-3-methyl-5-hydroxy-6-methoxy-1,4-benzoquinone + Acceptor + H2O (R08775, EC 1.14.13.-). Catalysed by 3-demethoxyubiquinol 3-hydroxylase: B18_04660.
* Menaquinone => Menaquinol. Menaquinone + H+ + NADH <=> Menaquinol + NAD+ (R02964, EC 1.6.5.2). Catalysed by NAD(P)H dehydrogenase (quinone): B18_10970, B18_15910, B18_17800, B18_17805; NAD(P)H dehydrogenase (quinone): B18_16420.
* 3-(4-Hydroxyphenyl)pyruvate => Homogentisate. 3-(4-Hydroxyphenyl)pyruvate + Oxygen <=> Homogentisate + CO2 (R02521, EC 1.13.11.27). Catalysed by 4-hydroxyphenylpyruvate dioxygenase: B18_15975.
* 4-Hydroxybenzoyl-CoA => 4-Hydroxybenzoate. 4-Hydroxybenzoyl-CoA + H2O <=> 4-Hydroxybenzoate + CoA (R01301, EC 3.1.2.23). Catalysed by 4-hydroxybenzoyl-CoA thioesterase: B18_16520.
* 2-Polyprenyl-6-methoxyphenol + Oxygen <=> 2-Polyprenyl-6-methoxy-1,4-benzoquinone + H2O (R08773, EC 1.14.13.-). Catalysed by 2-octaprenyl-6-methoxyphenol hydroxylase: B18_09690.
* 2-Polyprenyl-6-methoxy-1,4-benzoquinone + S-Adenosyl-L-methionine <=> 2-Polyprenyl-3-methyl-6-methoxy-1,4-benzoquinone + S-Adenosyl-L-homocysteine (R08774). Catalysed by demethylmenaquinone methyltransferase / 2-methoxy-6-polyprenyl-1,4-benzoquinol methylase: B18_10525.

Other genes on the map
* B18_02595: 2-(all-trans-polyprenyl)phenol 6-hydroxylase (prephenate) accessory factor UbiT [K24843]

Modules complete in this genome
* Ubiquinone biosynthesis, prokaryotes, chorismate (+ polyprenyl-PP) => ubiquinol (M00117)
* Ubiquinone biosynthesis, O2-independent, prokaryotes, chorismate (+ polyprenyl-PP) => ubiquinol (M00989)
